Fructose and mannose metabolism in Desulfovibrio vulgaris (strain Hildenborough / ATCC 29579 / NCIMB 8303)
Subsystem of Path2Models BMID000000141529, a genome-scale metabolic model of Desulfovibrio vulgaris (strain Hildenborough / ATCC 29579 / NCIMB 8303). It holds 18 reactions and 17 genes.
The model assigns no subsystems; reactions are grouped by the KEGG pathway of their KEGG reaction, so a group may be only a fragment of its pathway. Arrows are two-way because the pipeline did not curate directions.

- D-fructofuranose 1,6-bisphosphate(4-) ⇌ D-glyceraldehyde 3-phosphate + glycerone phosphate in the intracellular. D-fructose-1,6-bisphosphate D-glyceraldehyde-3-phosphate-lyase (glycerone-phosphate-forming) (EC 4.1.2.13), encoded by DVU0460 or DVU2143.
- glycerone phosphate ⇌ D-glyceraldehyde 3-phosphate in the intracellular. D-glyceraldehyde-3-phosphate aldose-ketose-isomerase (EC 5.3.1.1), encoded by DVU1677.
- D-glyceraldehyde + glycerone phosphate ⇌ D-fructofuranose 1-phosphate(2-) in the intracellular. D-Fructose 1-phosphate D-glyceraldehyde-3-phosphate-lyase (EC 4.1.2.13), encoded by DVU0460 or DVU2143.
- 2 H(+) + Protein histidine + D-fructofuranose 1-phosphate(2-) ⇌ beta-D-fructofuranose + Protein N(pi)-phospho-L-histidine in the intracellular. Protein-N(pai)-phosphohistidine:sugar N(pai)-phosphotransferase (EC 2.7.1.69), encoded by DVU0981.
- 2 H(+) + D-mannopyranose 6-phosphate(2-) + Protein histidine ⇌ D-mannopyranose + Protein N(pi)-phospho-L-histidine in the intracellular. Protein-N(pai)-phosphohistidine:sugar N(pai)-phosphotransferase (EC 2.7.1.69), encoded by DVU0831 or DVU1632 or DVU1633 or DVU1634.
- H(+) + D-mannopyranose 6-phosphate(2-) + ADP ⇌ D-mannopyranose + ATP in the intracellular. ATP:D-mannose 6-phosphotransferase (EC 2.7.1.1, 2.7.1.7), encoded by DVU0831 or DVU1632 or DVU1633 or DVU1634.
- H(+) + ADP + D-fructofuranose 1-phosphate(2-) ⇌ beta-D-fructofuranose + ATP in the intracellular. ATP:D-fructose 1-phosphotransferase (EC 2.7.1.3), encoded by DVU0981.
- (S)-lactaldehyde + glycerone phosphate ⇌ L-fuculose 1-phosphate(2-) in the intracellular. L-Fuculose-1-phosphate lactaldehyde-lyase (EC 4.1.2.17), encoded by DVU0158.
- H(+) + D-fructofuranose 1,6-bisphosphate(4-) + ADP ⇌ ATP + beta-D-fructofuranose 6-phosphate(2-) in the intracellular. ATP:D-fructose-6-phosphate 1-phosphotransferase (EC 2.7.1.11), encoded by DVU2061 or DVU1539 or DVU1841.
- H2O + D-fructofuranose 1,6-bisphosphate(4-) ⇌ beta-D-fructofuranose 6-phosphate(2-) + phosphate in the intracellular. D-Fructose-1,6-bisphosphate 1-phosphohydrolase (EC 3.1.3.11), encoded by DVU1539 or DVU1841 or DVU2061.
- H2O + beta-D-fructofuranose 2,6-bisphosphate(4-) ⇌ beta-D-fructofuranose 6-phosphate(2-) + phosphate in the intracellular. beta-D-fructose-2,6-bisphosphate 2-phosphohydrolase (EC 3.1.3.25, 3.1.3.46), encoded by DVU3147.
- beta-D-fructofuranose 6-phosphate(2-) ⇌ D-mannopyranose 6-phosphate(2-) in the intracellular. D-mannose-6-phosphate aldose-ketose-isomerase (EC 5.3.1.8), encoded by DVU0697.
- alpha-D-mannose 1-phosphate(2-) ⇌ D-mannopyranose 6-phosphate(2-) in the intracellular. D-mannose 6-phosphate 1,6-phosphomutase (EC 5.4.2.8), encoded by DVU0685.
- H(+) + D-fructofuranose 1,6-bisphosphate(4-) + phosphate ⇌ diphosphate(3-) + beta-D-fructofuranose 6-phosphate(2-) in the intracellular. diphosphate:D-fructose-6-phosphate 1-phosphotransferase (EC 2.7.1.90), encoded by DVU1539 or DVU1841 or DVU2061.
- H(+) + GTP + alpha-D-mannose 1-phosphate(2-) ⇌ diphosphate(3-) + GDP-alpha-D-mannose in the intracellular. GTP:alpha-D-mannose-1-phosphate guanylyltransferase (EC 2.7.7.13), encoded by DVU0697.
- H2O + GDP-4-dehydro-6-deoxy-alpha-D-mannose(2-) ⇌ GDP-alpha-D-mannose in the intracellular. GDP-mannose 4,6-hydro-lyase (GDP-4-dehydro-6-deoxy-D-mannose-forming) (EC 4.2.1.47), encoded by DVU0448.
- H(+) + GDP-alpha-D-mannose + phosphate ⇌ H(+) + GDP(2-) + alpha-D-mannose 1-phosphate(2-) in the intracellular. GDP:D-mannose-1-phosphate guanylyltransferase (EC 2.7.7.22), encoded by DVU0697.
- H(+) + GDP-4-dehydro-6-deoxy-alpha-D-mannose(2-) + NADPH ⇌ GDP-beta-L-fucose(2-) + NADP(+) in the intracellular. GDP-L-fucose:NADP+ 4-oxidoreductase (3,5-epimerizing) (EC 1.1.1.271), encoded by DVU0090.